Reactions with no subsystem in Thermus thermophilus HB8 (part 1 of 2)
Subsystem of KBase model GCF_000091545.1, a genome-scale metabolic model of Thermus thermophilus HB8. It holds 193 reactions and 164 genes.

1. FACOAL160(ISO), EC 6.2.1.3
   ATP + CoA + fa6 => PPi + AMP + fa6coa  (cytosol)
   Genes: TTH_RS02330 and TTH_RS07405 and TTH_RS03045 and TTH_RS07240

2. isohexadecanoyl-1-acylglycerol-3-phosphate O-acyltransferase, EC 2.3.1.51
   fa6coa + 1-isohexadecanoyl-sn-glycerol 3-phosphate => CoA + H+ + 1,2-diisohexadecanoyl-sn-glycerol 3-phosphate  (cytosol)
   Genes: TTH_RS06820

3. isohexadecanoyl-phosphatidate cytidylyltransferase, EC 2.7.7.41
   CTP + 1,2-diisohexadecanoyl-sn-glycerol 3-phosphate <=> PPi + H+ + CDP-1,2-diisohexadecanoylglycerol  (cytosol)
   Genes: TTH_RS04425

4. isohexadecanoyl-Diacylglycerol kinase, EC 2.7.1.107
   ATP + 1,2-Diisohexadecanoyl-sn-glycerol <=> ADP + 1,2-diisohexadecanoyl-sn-glycerol 3-phosphate  (cytosol)
   Genes: TTH_RS05315

5. isohexadecanoyl-glycerol-3-phosphate O-acyltransferase, EC 2.3.1.15
   Glycerol-3-phosphate + fa6coa => CoA + 1-isohexadecanoyl-sn-glycerol 3-phosphate  (cytosol)
   Genes: plsY and plsX

6. 14-methyl-pentadecanoyl-ACP:[acyl-carrier-protein] transferase, EC 2.3.1.0
   CoA + 2 H+ + 14-methyl-pentadecanoyl-ACP <=> fa6coa + ACP  (cytosol)
   Genes: fabD

7. [Acyl-carrier-protein] acetyltransferase
   CoA + Myristoyl-ACP <=> Myristoyl-CoA + ACP  (cytosol)
   Genes: fabD

8. myristoyl-glycerol-3-phosphate O-acyltransferase, EC 2.3.1.15
   Glycerol-3-phosphate + Myristoyl-CoA => CoA + 1-tetradecanoyl-sn-glycerol 3-phosphate  (cytosol)
   Genes: plsY and plsX

9. myristoyl-1-acylglycerol-3-phosphate O-acyltransferase, EC 2.3.1.51
   H+ + Myristoyl-CoA + 1-tetradecanoyl-sn-glycerol 3-phosphate => CoA + 1,2-ditetradecanoyl-sn-glycerol 3-phosphate  (cytosol)
   Genes: TTH_RS06820

10. stearyl-ACP:[acyl-carrier-protein] transferase, EC 2.3.1.3
   CoA + H+ + Octodecanoyl-ACP <=> strcoa + ACP  (cytosol)
   Genes: fabD

11. stearoyl-1-acylglycerol-3-phosphate O-acyltransferase, EC 2.3.1.51
   H+ + strcoa + 1-octadecanoyl-sn-glycerol 3-phosphate => CoA + 1,2-dioctadecanoyl-sn-glycerol 3-phosphate  (cytosol)
   Genes: TTH_RS06820

12. 13-methyl-tetra-decanoyl-ACP:[acyl-carrier-protein] transferase, EC 2.3.1.0
   CoA + 2 H+ + 13-methyl-tetra-decanoyl-ACP <=> fa3coa + ACP  (cytosol)
   Genes: fabD

13. isopentadecanoyl-glycerol-3-phosphate O-acyltransferase, EC 2.3.1.15
   Glycerol-3-phosphate + fa3coa => CoA + 1-isopentadecanoyl-sn-glycerol 3-phosphate  (cytosol)
   Genes: plsY and plsX

14. isopentadecanoyl-1-acylglycerol-3-phosphate O-acyltransferase, EC 2.3.1.51
   fa3coa + 1-isopentadecanoyl-sn-glycerol 3-phosphate => CoA + H+ + 1,2-diisopentadecanoyl-sn-glycerol 3-phosphate  (cytosol)
   Genes: TTH_RS06820

15. isopentadecanoyl-Diacylglycerol kinase, EC 2.7.1.107
   ATP + 1,2-Diisopentadecanoyl-sn-glycerol <=> ADP + 1,2-diisopentadecanoyl-sn-glycerol 3-phosphate  (cytosol)
   Genes: TTH_RS05315

16. isopentadecanoyl-phosphatidate cytidylyltransferase, EC 2.7.7.41
   CTP + 1,2-diisopentadecanoyl-sn-glycerol 3-phosphate <=> PPi + H+ + CDP-1,2-diisopentadecanoylglycerol  (cytosol)
   Genes: TTH_RS04425

17. 2-methylbutanoyl-CoA:[acyl-carrier-protein] transferase, EC 2.3.1.0
   2-Methylbutyryl-CoA + ACP <=> CoA + H+ + 2-methylbutyryl-ACP  (cytosol)
   Genes: fabD

18. 4-methyl-3-oxo-hexanoyl-ACP:malonyl-[acyl-carrier-protein] C-acyltransferase (decarboxylating), EC 2.3.1.0
   Malonyl-acyl-carrierprotein- + 2-methylbutyryl-ACP => CO2 + ACP + 4-methyl-3-oxo-hexanoyl-ACP  (cytosol)
   Genes: fabF and TTH_RS02175

19. 2-methylpropionyl-CoA:[acyl-carrier-protein] transferase, EC 2.3.1.0
   Isobutyryl-CoA + ACP <=> CoA + H+ + isobutyryl-ACP  (cytosol)
   Genes: fabD

20. 2-methylpropionyl-ACP:malonyl-[acyl-carrier-protein] C-acyltransferase (decarboxylating), EC 2.3.1.0
   Malonyl-acyl-carrierprotein- + isobutyryl-ACP => CO2 + ACP + 4-methyl-3-oxo-pentanoyl-ACP  (cytosol)
   Genes: fabF and TTH_RS02175

21. 14-methyl-hexa-decanoyl-ACP:[acyl-carrier-protein] transferase, EC 2.3.1.0
   CoA + 2 H+ + 14-methyl-hexa-decanoyl-ACP <=> fa12coa + ACP  (cytosol)
   Genes: fabD

22. anteisoheptadecanoyl-1-acylglycerol-3-phosphate O-acyltransferase, EC 2.3.1.51
   fa12coa + 1-anteisoheptadecanoyl-sn-glycerol 3-phosphate => CoA + H+ + 1,2-dianteisoheptadecanoyl-sn-glycerol 3-phosphate  (cytosol)
   Genes: TTH_RS06820

23. anteisoheptadecanoyl-Diacylglycerol kinase, EC 2.7.1.107
   ATP + 1,2-Dianteisoheptadecanoyl-sn-glycerol <=> ADP + 1,2-dianteisoheptadecanoyl-sn-glycerol 3-phosphate  (cytosol)
   Genes: TTH_RS05315

24. anteisoheptadecanoyl-phosphatidate cytidylyltransferase, EC 2.7.7.41
   CTP + 1,2-dianteisoheptadecanoyl-sn-glycerol 3-phosphate <=> PPi + H+ + CDP-1,2-dianteisoheptadecanoylglycerol  (cytosol)
   Genes: TTH_RS04425

25. anteisoheptadecanoyl-CDPdiacylglycerol:sn-glycerol-3-phosphate 3-phosphatidyltransferase, EC 2.7.8.5
   Glycerol-3-phosphate + CDP-1,2-dianteisoheptadecanoylglycerol => CMP + Dianteisoheptadecanoylphosphatidylglycerophosphate  (cytosol)

26. anteisoheptadecanoyl-Phosphatidylglycerophosphate phosphohydrolase, EC 3.1.3.27
   H2O + Dianteisoheptadecanoylphosphatidylglycerophosphate => Phosphate + H+ + Dianteisoheptadecanoylphosphatidylglycerol  (cytosol)

27. anteisoheptadecanoyl-cardiolipin synthase
   2 Dianteisoheptadecanoylphosphatidylglycerol => Glycerol + Anteisoheptadecanoylcardiolipin (B. subtilis)  (cytosol)

28. GramNegativeBiomass auto biomass
   35.5403 H2O + 40.1102 ATP + 0.00309647 NAD + 0.00309647 NADP + 0.00309647 CoA + 0.00309647 FAD + 0.00309647 Pyridoxal phosphate + 0.00309647 S-Adenosyl-L-methionine + 0.219088 L-Glutamate + 0.00309647 Heme + 0.00309647 Mn2+ + 0.50987 Glycine + 0.00309647 Zn2+ + 0.427934 L-Alanine + 0.135407 GTP + 0.285438 L-Lysine + 0.200831 L-Aspartate + 0.00309647 GSH + 0.00309647 Sulfate + 0.246697 L-Arginine + 0.0841036 CTP + 0.219088 L-Glutamine + 0.179456 L-Serine + 0.00309647 TPP + 0.00309647 Cu2+ + 0.127801 L-Methionine + 0.0908319 UTP + 0.00309647 Ca2+ + 0.0472019 L-Tryptophan + 0.154519 L-Phenylalanine + 0.120677 L-Tyrosine + 0.0761465 L-Cysteine + 0.00309647 Tetrahydrofolate + 0.00309647 Cl- + 0.375389 L-Leucine + 0.00977064 dATP + 0.00309647 Putrescine + 0.0792636 L-Histidine + 0.184355 L-Proline + 0.200831 L-Asparagine + 0.00309647 Co2+ + 0.352233 L-Valine + 0.211073 L-Threonine + 0.00309647 Calomide + 0.00309647 10-Formyltetrahydrofolate + 0.00309647 K+ + 0.00309647 Riboflavin + 0.0222642 dGTP + 0.00309647 Mg + 0.00309647 Spermidine + 0.241799 L-Isoleucine + 0.00309647 5-Methyltetrahydrofolate + 0.0222642 dCTP + 0.00977064 TTP + 0.00309647 Siroheme + 0.0250106 Bactoprenyl diphosphate + 0.00309647 Fe2+ + 0.00309647 fe3 + 0.00309647 ACP + 0.00309647 2-Demethylmenaquinone 8 + 0.0250106 core oligosaccharide lipid A + 0.00309647 Menaquinone 8 + 0.010648 phosphatidylethanolamine dioctadecanoyl + 0.010648 Phosphatidylglycerol dioctadecanoyl + 0.00309647 Ubiquinone-8 + 0.0250106 Peptidoglycan polymer (n subunits) + 0.010648 Diisoheptadecanoylphosphatidylethanolamine + 0.010648 Dianteisoheptadecanoylphosphatidylethanolamine + 0.010648 Diisoheptadecanoylphosphatidylglycerol + 0.010648 Dianteisoheptadecanoylphosphatidylglycerol + 0.010648 Stearoylcardiolipin (B. subtilis) + 0.010648 Isoheptadecanoylcardiolipin (B. subtilis) + 0.010648 Anteisoheptadecanoylcardiolipin (B. subtilis) + Protein biosynthesis + DNA replication + RNA transcription => 40 ADP + 39.9969 Phosphate + 0.484588 PPi + 40 H+ + 0.00309647 Dimethylbenzimidazole + 0.00309647 Cobinamide + Biomass + 0.00309647 apo-ACP + 0.0250106 Peptidoglycan polymer (n-1 subunits)  (cytosol)

29. Peptidoglycan subunit synthesis
   Undecaprenyl-diphospho-N-acetylmuramoyl--N-acetylglucosamine-L-ala-D-glu-meso-2-6-diaminopimeloyl-D-ala-D-ala + Peptidoglycan polymer (n-1 subunits) <=> Bactoprenyl diphosphate + Peptidoglycan polymer (n subunits)  (cytosol)
   Genes: TTH_RS06000

30. anteisoheptadecanoyl-CDPdiacylglycerol-serine O-phosphatidyltransferase, EC 2.7.8.8
   L-Serine + CDP-1,2-dianteisoheptadecanoylglycerol => CMP + 2 H+ + Dianteisoheptadecanoylphosphatidylserine  (cytosol)

31. anteisoheptadecanoyl-phosphatidylserine decarboxylase, EC 4.1.1.65
   2 H+ + Dianteisoheptadecanoylphosphatidylserine => CO2 + Dianteisoheptadecanoylphosphatidylethanolamine  (cytosol)

32. anteisoheptadecanoyl-glycerol-3-phosphate O-acyltransferase, EC 2.3.1.15
   Glycerol-3-phosphate + fa12coa => CoA + 1-anteisoheptadecanoyl-sn-glycerol 3-phosphate  (cytosol)
   Genes: plsY and plsX

33. 12-methyl-tetra-decanoyl-ACP:[acyl-carrier-protein] transferase, EC 2.3.1.0
   CoA + 2 H+ + 12-methyl-tetra-decanoyl-ACP <=> fa4coa + ACP  (cytosol)
   Genes: fabD

34. anteisopentadecanoyl-glycerol-3-phosphate O-acyltransferase, EC 2.3.1.15
   Glycerol-3-phosphate + fa4coa => CoA + 1-anteisopentadecanoyl-sn-glycerol 3-phosphate  (cytosol)
   Genes: plsY and plsX

35. anteisopentadecanoyl-1-acylglycerol-3-phosphate O-acyltransferase, EC 2.3.1.51
   fa4coa + 1-anteisopentadecanoyl-sn-glycerol 3-phosphate => CoA + H+ + 1,2-dianteisopentadecanoyl-sn-glycerol 3-phosphate  (cytosol)
   Genes: TTH_RS06820

36. anteisopentadecanoyl-phosphatidate cytidylyltransferase, EC 2.7.7.41
   CTP + 1,2-dianteisopentadecanoyl-sn-glycerol 3-phosphate <=> PPi + H+ + CDP-1,2-dianteisopentadecanoylglycerol  (cytosol)
   Genes: TTH_RS04425

37. anteisopentadecanoyl-Diacylglycerol kinase, EC 2.7.1.107
   ATP + 1,2-Dianteisopentadecanoyl-sn-glycerol <=> ADP + 1,2-dianteisopentadecanoyl-sn-glycerol 3-phosphate  (cytosol)
   Genes: TTH_RS05315

38. 12-methyl-tridecanoyl-ACP:[acyl-carrier-protein] transferase, EC 2.3.1.0
   CoA + 2 H+ + 12-methyl-tridecanoyl-ACP <=> fa1coa + ACP  (cytosol)
   Genes: fabD

39. isotetradecanoyl-1-acylglycerol-3-phosphate O-acyltransferase, EC 2.3.1.51
   fa1coa + 1-isotetradecanoyl-sn-glycerol 3-phosphate => CoA + H+ + 1,2-diisotetradecanoyl-sn-glycerol 3-phosphate  (cytosol)
   Genes: TTH_RS06820

40. isotetradecanoyl-phosphatidate cytidylyltransferase, EC 2.7.7.41
   CTP + 1,2-diisotetradecanoyl-sn-glycerol 3-phosphate <=> PPi + H+ + CDP-1,2-diisotetradecanoylglycerol  (cytosol)
   Genes: TTH_RS04425

41. isotetradecanoyl-Diacylglycerol kinase, EC 2.7.1.107
   ATP + 1,2-Diisotetradecanoyl-sn-glycerol <=> ADP + 1,2-diisotetradecanoyl-sn-glycerol 3-phosphate  (cytosol)
   Genes: TTH_RS05315

42. isotetradecanoyl-glycerol-3-phosphate O-acyltransferase, EC 2.3.1.15
   Glycerol-3-phosphate + fa1coa => CoA + 1-isotetradecanoyl-sn-glycerol 3-phosphate  (cytosol)
   Genes: plsY and plsX

43. 15-methyl-hexa-decanoyl-ACP:[acyl-carrier-protein] transferase, EC 2.3.1.0
   CoA + 2 H+ + 15-methyl-hexa-decanoyl-ACP <=> fa11coa + ACP  (cytosol)
   Genes: fabD

44. isoheptadecanoyl-glycerol-3-phosphate O-acyltransferase, EC 2.3.1.15
   Glycerol-3-phosphate + fa11coa => CoA + 1-isoheptadecanoyl-sn-glycerol 3-phosphate  (cytosol)
   Genes: plsY and plsX

45. isoheptadecanoyl-1-acylglycerol-3-phosphate O-acyltransferase, EC 2.3.1.51
   fa11coa + 1-isoheptadecanoyl-sn-glycerol 3-phosphate => CoA + H+ + 1,2-diisoheptadecanoyl-sn-glycerol 3-phosphate  (cytosol)
   Genes: TTH_RS06820

46. isoheptadecanoyl-Diacylglycerol kinase, EC 2.7.1.107
   ATP + 1,2-Diisoheptadecanoyl-sn-glycerol <=> ADP + 1,2-diisoheptadecanoyl-sn-glycerol 3-phosphate  (cytosol)
   Genes: TTH_RS05315

47. isoheptadecanoyl-phosphatidate cytidylyltransferase, EC 2.7.7.41
   CTP + 1,2-diisoheptadecanoyl-sn-glycerol 3-phosphate <=> PPi + H+ + CDP-1,2-diisoheptadecanoylglycerol  (cytosol)
   Genes: TTH_RS04425

48. isoheptadecanoyl-CDPdiacylglycerol-serine O-phosphatidyltransferase, EC 2.7.8.8
   L-Serine + CDP-1,2-diisoheptadecanoylglycerol => CMP + 2 H+ + Diisoheptadecanoylphosphatidylserine  (cytosol)

49. isoheptadecanoyl-phosphatidylserine decarboxylase, EC 4.1.1.65
   2 H+ + Diisoheptadecanoylphosphatidylserine => CO2 + Diisoheptadecanoylphosphatidylethanolamine  (cytosol)

50. isoheptadecanoyl-CDPdiacylglycerol:sn-glycerol-3-phosphate 3-phosphatidyltransferase, EC 2.7.8.5
   Glycerol-3-phosphate + CDP-1,2-diisoheptadecanoylglycerol => CMP + Diisoheptadecanoylphosphatidylglycerophosphate  (cytosol)

51. isoheptadecanoyl-Phosphatidylglycerophosphate phosphohydrolase, EC 3.1.3.27
   H2O + Diisoheptadecanoylphosphatidylglycerophosphate => Phosphate + H+ + Diisoheptadecanoylphosphatidylglycerol  (cytosol)

52. isoheptadecanoyl-cardiolipin synthase
   2 Diisoheptadecanoylphosphatidylglycerol => Glycerol + Isoheptadecanoylcardiolipin (B. subtilis)  (cytosol)

53. 3-methylbutanoyl-CoA:[acyl-carrier-protein] transferase, EC 2.3.1.0
   Isovaleryl-CoA + ACP <=> CoA + H+ + isovaleryl-ACP  (cytosol)
   Genes: fabD

54. 3-methylbutanoyl-ACP:malonyl-[acyl-carrier-protein] C-acyltransferase (decarboxylating), EC 2.3.1.0
   Malonyl-acyl-carrierprotein- + isovaleryl-ACP => CO2 + ACP + 5-methyl-3-oxo-hexanoyl-ACP  (cytosol)
   Genes: fabF and TTH_RS02175

55. 5-methyl-3-oxo-hexanoyl-ACP:NADP+ oxidoreductase, EC 1.1.1.0
   NADPH + H+ + 5-methyl-3-oxo-hexanoyl-ACP <=> NADP + 5-methyl-3-hydroxy-hexanoyl-ACP  (cytosol)
   Genes: TTH_RS03895 and fabG and TTH_RS10100

56. 5-methyl-3-hydroxy-hexanoyl-ACP hydro-lyase, EC 4.2.1.0
   5-methyl-3-hydroxy-hexanoyl-ACP => H2O + 5-methyl-trans-hex-2-enoyl-ACP  (cytosol)

57. 5-methyl-trans-hex-2-enoyl-ACP:NAD+ oxidoreductase (A-specific), EC 1.3.1.0
   NADH + H+ + 5-methyl-trans-hex-2-enoyl-ACP => NAD + 5-methyl-hexanoyl-ACP  (cytosol)
   Genes: TTH_RS01600

58. 5-methyl-hexanoyl-ACP:malonyl-[acyl-carrier-protein] C-acyltransferase (decarboxylating), EC 2.3.1.0
   Malonyl-acyl-carrierprotein- + 5-methyl-hexanoyl-ACP => CO2 + ACP + 7-methyl-3-oxo-octanoyl-ACP  (cytosol)
   Genes: fabF and TTH_RS02175

59. 7-methyl-3-oxo-octanoyl-ACP:NADP+ oxidoreductase, EC 1.1.1.0
   NADPH + H+ + 7-methyl-3-oxo-octanoyl-ACP <=> NADP + 7-methyl-3-hydroxy-octanoyl-ACP  (cytosol)
   Genes: fabG and TTH_RS03895 and TTH_RS10100

60. 7-methyl-3-hydroxy-octanoyl-ACP hydro-lyase, EC 4.2.1.0
   7-methyl-3-hydroxy-octanoyl-ACP => H2O + 7-methyl-trans-oct-2-enoyl-ACP  (cytosol)

61. 7-methyl-trans-oct-2-enoyl-ACP:NAD+ oxidoreductase (A-specific), EC 1.3.1.0
   NADH + H+ + 7-methyl-trans-oct-2-enoyl-ACP => NAD + 7-methyl-octanoyl-ACP  (cytosol)
   Genes: TTH_RS01600

62. 7-methyl-octanoyl-ACP:malonyl-[acyl-carrier-protein] C-acyltransferase (decarboxylating), EC 2.3.1.0
   Malonyl-acyl-carrierprotein- + 7-methyl-octanoyl-ACP => CO2 + ACP + 9-methyl-3-oxo-decanoyl-ACP  (cytosol)
   Genes: fabF and TTH_RS02175

63. 9-methyl-3-oxo-decanoyl-ACP:NADP+ oxidoreductase, EC 1.1.1.0
   NADPH + H+ + 9-methyl-3-oxo-decanoyl-ACP <=> NADP + 9-methyl-3-hydroxy-decanoyl-ACP  (cytosol)
   Genes: fabG and TTH_RS03895 and TTH_RS10100

64. 9-methyl-3-hydroxy-decanoyl-ACP hydro-lyase, EC 4.2.1.0
   9-methyl-3-hydroxy-decanoyl-ACP => H2O + 9-methyl-trans-dec-2-enoyl-ACP  (cytosol)

65. 9-methyl-trans-dec-2-enoyl-ACP:NAD+ oxidoreductase (A-specific), EC 1.3.1.0
   NADH + H+ + 9-methyl-trans-dec-2-enoyl-ACP => NAD + 9-methyl-decanoyl-ACP  (cytosol)
   Genes: TTH_RS01600

66. 9-methyl-decanoyl-ACP:malonyl-[acyl-carrier-protein] C-acyltransferase (decarboxylating), EC 2.3.1.0
   Malonyl-acyl-carrierprotein- + 9-methyl-decanoyl-ACP => CO2 + ACP + 11-methyl-3-oxo-dodecanoyl-ACP  (cytosol)
   Genes: fabF and TTH_RS02175

67. 11-methyl-3-oxo-dodecanoyl-ACP:NADP+ oxidoreductase, EC 1.1.1.0
   NADPH + H+ + 11-methyl-3-oxo-dodecanoyl-ACP <=> NADP + 11-methyl-3-hydroxy-dodecanoyl-ACP  (cytosol)
   Genes: TTH_RS03895 and fabG and TTH_RS10100

68. 11-methyl-3-hydroxy-dodecanoyl-ACP hydro-lyase, EC 4.2.1.0
   11-methyl-3-hydroxy-dodecanoyl-ACP => H2O + 11-methyl-trans-dodec-2-enoyl-ACP  (cytosol)

69. 11-methyl-trans-dodec-2-enoyl-ACP:NAD+ oxidoreductase (A-specific), EC 1.3.1.0
   NADH + H+ + 11-methyl-trans-dodec-2-enoyl-ACP => NAD + 11-methyl-dodecanoyl-ACP  (cytosol)
   Genes: TTH_RS01600

70. 11-methyl-dodecanoyl-ACP:malonyl-[acyl-carrier-protein] C-acyltransferase (decarboxylating), EC 2.3.1.0
   Malonyl-acyl-carrierprotein- + 11-methyl-dodecanoyl-ACP => CO2 + ACP + 13-methyl-3-oxo-tetra-decanoyl-ACP  (cytosol)
   Genes: fabF and TTH_RS02175

71. 13-methyl-3-oxo-tetra-decanoyl-ACP:NADP+ oxidoreductase, EC 1.1.1.0
   NADPH + H+ + 13-methyl-3-oxo-tetra-decanoyl-ACP <=> NADP + 13-methyl-3-hydroxy-tetra-decanoyl-ACP  (cytosol)
   Genes: fabG and TTH_RS03895 and TTH_RS10100

72. 13-methyl-3-hydroxy-tetra-decanoyl-ACP hydro-lyase, EC 4.2.1.0
   13-methyl-3-hydroxy-tetra-decanoyl-ACP => H2O + 13-methyl-trans-tetra-dec-2-enoyl-ACP  (cytosol)

73. 13-methyl-trans-tetra-dec-2-enoyl-ACP:NAD+ oxidoreductase (A-specific), EC 1.3.1.0
   NADH + H+ + 13-methyl-trans-tetra-dec-2-enoyl-ACP => NAD + 13-methyl-tetra-decanoyl-ACP  (cytosol)
   Genes: TTH_RS01600

74. 13-methyl-tetra-decanoyl-ACP:malonyl-[acyl-carrier-protein] C-acyltransferase (decarboxylating), EC 2.3.1.0
   Malonyl-acyl-carrierprotein- + 13-methyl-tetra-decanoyl-ACP => CO2 + ACP + 15-methyl-3-oxo-hexa-decanoyl-ACP  (cytosol)
   Genes: fabF and TTH_RS02175

75. 15-methyl-3-oxo-hexa-decanoyl-ACP:NADP+ oxidoreductase, EC 1.1.1.0
   NADPH + H+ + 15-methyl-3-oxo-hexa-decanoyl-ACP <=> NADP + 15-methyl-3-hydroxy-hexa-decanoyl-ACP  (cytosol)
   Genes: TTH_RS03895 and fabG and TTH_RS10100

76. 15-methyl-3-hydroxy-hexa-decanoyl-ACP hydro-lyase, EC 4.2.1.0
   15-methyl-3-hydroxy-hexa-decanoyl-ACP => H2O + 15-methyl-trans-hexa-dec-2-enoyl-ACP  (cytosol)

77. 15-methyl-trans-hexa-dec-2-enoyl-ACP:NAD+ oxidoreductase (A-specific), EC 1.3.1.0
   NADH + H+ + 15-methyl-trans-hexa-dec-2-enoyl-ACP => NAD + 15-methyl-hexa-decanoyl-ACP  (cytosol)
   Genes: TTH_RS01600

78. 4-methyl-3-oxo-pentanoyl-ACP:NADP+ oxidoreductase, EC 1.1.1.0
   NADPH + H+ + 4-methyl-3-oxo-pentanoyl-ACP <=> NADP + 4-methyl-3-hydroxy-pentanoyl-ACP  (cytosol)
   Genes: TTH_RS03895 and fabG and TTH_RS10100

79. 4-methyl-3-oxo-hexanoyl-ACP:NADP+ oxidoreductase, EC 1.1.1.0
   NADPH + H+ + 4-methyl-3-oxo-hexanoyl-ACP <=> NADP + 4-methyl-3-hydroxy-hexanoyl-ACP  (cytosol)
   Genes: TTH_RS03895 and fabG and TTH_RS10100

80. 4-methyl-3-hydroxy-hexanoyl-ACP hydro-lyase, EC 4.2.1.0
   4-methyl-3-hydroxy-hexanoyl-ACP => H2O + 4-methyl-trans-hex-2-enoyl-ACP  (cytosol)

81. 4-methyl-trans-hex-2-enoyl-ACP:NAD+ oxidoreductase (A-specific), EC 1.3.1.0
   NADH + H+ + 4-methyl-trans-hex-2-enoyl-ACP => NAD + 4-methyl-hexanoyl-ACP  (cytosol)
   Genes: TTH_RS01600

82. 4-methyl-hexanoyl-ACP:malonyl-[acyl-carrier-protein] C-acyltransferase (decarboxylating), EC 2.3.1.0
   Malonyl-acyl-carrierprotein- + 4-methyl-hexanoyl-ACP => CO2 + ACP + 6-methyl-3-oxo-octanoyl-ACP  (cytosol)
   Genes: fabF and TTH_RS02175

83. 6-methyl-3-oxo-octanoyl-ACP:NADP+ oxidoreductase, EC 1.1.1.0
   NADPH + H+ + 6-methyl-3-oxo-octanoyl-ACP <=> NADP + 6-methyl-3-hydroxy-octanoyl-ACP  (cytosol)
   Genes: TTH_RS03895 and fabG and TTH_RS10100

84. 6-methyl-3-hydroxy-octanoyl-ACP hydro-lyase, EC 4.2.1.0
   6-methyl-3-hydroxy-octanoyl-ACP => H2O + 6-methyl-trans-oct-2-enoyl-ACP  (cytosol)

85. 6-methyl-trans-oct-2-enoyl-ACP:NAD+ oxidoreductase (A-specific), EC 1.3.1.0
   NADH + H+ + 6-methyl-trans-oct-2-enoyl-ACP => NAD + 6-methyl-octanoyl-ACP  (cytosol)
   Genes: TTH_RS01600

86. 6-methyl-octanoyl-ACP:malonyl-[acyl-carrier-protein] C-acyltransferase (decarboxylating), EC 2.3.1.0
   Malonyl-acyl-carrierprotein- + 6-methyl-octanoyl-ACP => CO2 + ACP + 8-methyl-3-oxo-decanoyl-ACP  (cytosol)
   Genes: fabF and TTH_RS02175

87. 8-methyl-3-oxo-decanoyl-ACP:NADP+ oxidoreductase, EC 1.1.1.0
   NADPH + H+ + 8-methyl-3-oxo-decanoyl-ACP <=> NADP + 8-methyl-3-hydroxy-decanoyl-ACP  (cytosol)
   Genes: fabG and TTH_RS03895 and TTH_RS10100

88. 8-methyl-3-hydroxy-decanoyl-ACP hydro-lyase, EC 4.2.1.0
   8-methyl-3-hydroxy-decanoyl-ACP => H2O + 8-methyl-trans-dec-2-enoyl-ACP  (cytosol)

89. 8-methyl-trans-dec-2-enoyl-ACP:NAD+ oxidoreductase (A-specific), EC 1.3.1.0
   NADH + H+ + 8-methyl-trans-dec-2-enoyl-ACP => NAD + 8-methyl-decanoyl-ACP  (cytosol)
   Genes: TTH_RS01600

90. 8-methyl-decanoyl-ACP:malonyl-[acyl-carrier-protein] C-acyltransferase (decarboxylating), EC 2.3.1.0
   Malonyl-acyl-carrierprotein- + 8-methyl-decanoyl-ACP => CO2 + ACP + 10-methyl-3-oxo-dodecanoyl-ACP  (cytosol)
   Genes: fabF and TTH_RS02175

91. 10-methyl-3-oxo-dodecanoyl-ACP:NADP+ oxidoreductase, EC 1.1.1.0
   NADPH + H+ + 10-methyl-3-oxo-dodecanoyl-ACP <=> NADP + 10-methyl-3-hydroxy-dodecanoyl-ACP  (cytosol)
   Genes: fabG and TTH_RS03895 and TTH_RS10100